# Nucleotide metabolism - Shewanella sp. H8
KEGG pathway sheh01232
Organism: Shewanella sp. H8 (Prokaryotes > Bacteria > other Gammaproteobacteria > Shewanella)
Genes are placed on KEGG's reference pathway by orthology. The organism may not use every step.
Class: Pathway map

Deoxyribonucleotide biosynthesis, ADP/GDP/CDP/UDP => dATP/dGTP/dCTP/dUTP (module M00053, complete in this genome):
1. ADP => dADP. dADP + Thioredoxin disulfide + H2O <=> Thioredoxin + ADP (R02017, EC 1.17.4.1). Catalysed by ribonucleoside-diphosphate reductase alpha chain: nrdA (ABIS04_08895); ribonucleoside-diphosphate reductase beta chain: nrdB (ABIS04_08890).
2. dADP <=> dATP. ATP + dADP <=> ADP + dATP (R01137, EC 2.7.4.6). Catalysed by nucleoside-diphosphate kinase: ndk (ABIS04_07380).
3. New starting compound: GDP => dGDP. dGDP + Thioredoxin disulfide + H2O <=> GDP + Thioredoxin (R02019, EC 1.17.4.1). Catalysed by ribonucleoside-diphosphate reductase alpha chain: nrdA; ribonucleoside-diphosphate reductase beta chain: nrdB.
4. dGDP <=> dGTP. ATP + dGDP <=> ADP + dGTP (R01857, EC 2.7.4.6). Catalysed by nucleoside-diphosphate kinase: ndk.
5. New starting compound: CDP => dCDP. dCDP + Thioredoxin disulfide + H2O <=> Thioredoxin + CDP (R02024, EC 1.17.4.1). Catalysed by ribonucleoside-diphosphate reductase alpha chain: nrdA; ribonucleoside-diphosphate reductase beta chain: nrdB.
6. dCDP <=> dCTP. ATP + dCDP <=> ADP + dCTP (R02326, EC 2.7.4.6). Catalysed by nucleoside-diphosphate kinase: ndk.
7. New starting compound: UDP <=> dUDP. dUDP + Thioredoxin disulfide + H2O <=> Thioredoxin + UDP (R02018, EC 1.17.4.1). Catalysed by ribonucleoside-diphosphate reductase alpha chain: nrdA; ribonucleoside-diphosphate reductase beta chain: nrdB.
8. dUDP <=> dUTP. ATP + dUDP <=> ADP + dUTP (R02331, EC 2.7.4.6). Catalysed by nucleoside-diphosphate kinase: ndk.

Pyrimidine deoxyribonucleotide biosynthesis, UDP => dTTP (module M00938, complete in this genome):
1. UDP <=> dUDP. Reaction R02018 (nrdA, nrdB), as in step 7 of module M00053.
2. dUDP <=> dUTP. Reaction R02331 (ndk), as in step 8 of module M00053.
3. dUTP => dUMP. dUTP + H2O <=> dUMP + Diphosphate (R02100, EC 3.6.1.23). Catalysed by dUTP diphosphatase: dut (ABIS04_00475).
4. dUMP => dTMP. dUMP + 5,10-Methylenetetrahydrofolate <=> Dihydrofolate + dTMP (R02101, EC 2.1.1.45). Catalysed by thymidylate synthase: ABIS04_04785.
5. dTMP => dTDP. ATP + dTMP <=> ADP + dTDP (R02094, EC 2.7.4.9). Catalysed by dTMP kinase: tmk (ABIS04_10680).
6. dTDP <=> dTTP. ATP + dTDP <=> ADP + dTTP (R02093, EC 2.7.4.6). Catalysed by nucleoside-diphosphate kinase: ndk.

Guanine ribonucleotide biosynthesis, IMP => GDP,GTP (module M00050, complete in this genome):
1. IMP => Xanthosine 5'-phosphate. IMP + NAD+ + H2O <=> Xanthosine 5'-phosphate + NADH + H+ (R01130, EC 1.1.1.205). Catalysed by IMP dehydrogenase: guaB (ABIS04_13515).
2. Xanthosine 5'-phosphate => GMP. ATP + Xanthosine 5'-phosphate + Ammonia <=> AMP + Diphosphate + GMP (R01230, EC 6.3.5.2). Catalysed by GMP synthase (glutamine-hydrolysing): guaA (ABIS04_13510). Alternatively: ATP + Xanthosine 5'-phosphate + L-Glutamine + H2O <=> AMP + Diphosphate + GMP + L-Glutamate (R01231, EC 6.3.5.2). Catalysed by GMP synthase (glutamine-hydrolysing): guaA.
3. GMP <=> GDP. ATP + GMP <=> ADP + GDP (R00332, EC 2.7.4.8). Catalysed by guanylate kinase: gmk (ABIS04_01645).
4. GDP <=> GTP. ATP + GDP <=> ADP + GTP (R00330, EC 2.7.4.6). Catalysed by nucleoside-diphosphate kinase: ndk.

Pyrimidine ribonucleotide biosynthesis, UMP => UDP/UTP,CDP/CTP (module M00052, complete in this genome):
1. UMP <=> UDP. ATP + UMP <=> ADP + UDP (R00158, EC 2.7.4.22). Catalysed by uridylate kinase: pyrH (ABIS04_12715).
2. UDP <=> UTP. ATP + UDP <=> ADP + UTP (R00156, EC 2.7.4.6). Catalysed by nucleoside-diphosphate kinase: ndk.
3. UTP => CTP. ATP + UTP + Ammonia <=> ADP + Orthophosphate + CTP (R00571, EC 6.3.4.2). Catalysed by CTP synthase: ABIS04_13960. Alternatively: ATP + UTP + L-Glutamine + H2O <=> ADP + Orthophosphate + CTP + L-Glutamate (R00573, EC 6.3.4.2). Catalysed by CTP synthase: ABIS04_13960.
4. CTP <=> CDP. ATP + CDP <=> ADP + CTP (R00570, EC 2.7.4.6). Catalysed by nucleoside-diphosphate kinase: ndk.

Adenine ribonucleotide biosynthesis, IMP => ADP,ATP (module M00049, complete in this genome):
1. IMP => N6-(1,2-Dicarboxyethyl)-AMP. GTP + IMP + L-Aspartate <=> GDP + Orthophosphate + N6-(1,2-Dicarboxyethyl)-AMP (R01135, EC 6.3.4.4). Catalysed by adenylosuccinate synthase: ABIS04_16505.
2. N6-(1,2-Dicarboxyethyl)-AMP => AMP. N6-(1,2-Dicarboxyethyl)-AMP <=> Fumarate + AMP (R01083, EC 4.3.2.2). Catalysed by adenylosuccinate lyase: purB (ABIS04_10790).
3. AMP <=> ADP. ATP + AMP <=> 2 ADP (R00127, EC 2.7.4.3). Catalysed by adenylate kinase: adk (ABIS04_07470).
4. ADP <=> ATP. ATP + NDP <=> ADP + Nucleoside triphosphate (R00331, EC 2.7.4.6). Catalysed by nucleoside-diphosphate kinase: ndk.

Adenine ribonucleotide degradation, AMP => Urate (module M00958, partly present):
1. AMP => IMP. Reaction R00181. No gene is listed for this step.
2. IMP => Inosine. IMP + H2O <=> Inosine + Orthophosphate (R01126, EC 3.1.3.5, 3.1.3.-). Catalysed by 5'-nucleotidase: ABIS04_13640; 5'-nucleotidase: ABIS04_07800; 5'/3'-nucleotidase: surE (ABIS04_13930); 5'-nucleotidase / UDP-sugar diphosphatase: ABIS04_10975; GMP/IMP 5'-nucleotidase: yrfG (ABIS04_18290).
3. From the substrate of step 1: AMP => Adenosine. AMP + H2O <=> Adenosine + Orthophosphate (R00183, EC 3.1.3.5). Catalysed by 5'-nucleotidase: ABIS04_13640; 5'-nucleotidase: ABIS04_07800; 5'/3'-nucleotidase: surE; 5'-nucleotidase / UDP-sugar diphosphatase: ABIS04_10975.
4. Adenosine => Inosine. Adenosine + H2O <=> Inosine + Ammonia (R01560, EC 3.5.4.4). Catalysed by adenosine deaminase: add (ABIS04_00220); purine-nucleoside/S-methyl-5'-thioadenosine phosphorylase / adenosine deaminase: pgeF (ABIS04_15385).
5. Inosine <=> Hypoxanthine. Inosine + Orthophosphate <=> Hypoxanthine + alpha-D-Ribose 1-phosphate (R01863, EC 2.4.2.1). Catalysed by purine-nucleoside phosphorylase: deoD (ABIS04_14160); purine-nucleoside/S-methyl-5'-thioadenosine phosphorylase / adenosine deaminase: pgeF; purine/pyrimidine-nucleoside phosphorylase: ABIS04_01445.
6. Hypoxanthine => Xanthine. Reaction R01768 or R01769. No gene is listed for this step.
7. Xanthine => Urate. Reaction R02103 or R02107. No gene is listed for this step.

Guanine ribonucleotide degradation, GMP => Urate (module M00959, partly present):
1. GMP => Guanosine. GMP + H2O <=> Guanosine + Orthophosphate (R01227, EC 3.1.3.5, 3.1.3.-). Catalysed by 5'-nucleotidase: ABIS04_13640; 5'-nucleotidase: ABIS04_07800; 5'/3'-nucleotidase: surE; 5'-nucleotidase / UDP-sugar diphosphatase: ABIS04_10975; GMP/IMP 5'-nucleotidase: yrfG.
2. Guanosine <=> Guanine. Guanosine + Orthophosphate <=> Guanine + alpha-D-Ribose 1-phosphate (R02147, EC 2.4.2.1). Catalysed by purine-nucleoside phosphorylase: deoD; purine-nucleoside/S-methyl-5'-thioadenosine phosphorylase / adenosine deaminase: pgeF; purine/pyrimidine-nucleoside phosphorylase: ABIS04_01445.
3. Guanine => Xanthine. Reaction R01676. No gene is listed for this step.
4. Xanthine => Urate. Reaction R02103 or R02107. No gene is listed for this step.

Further reactions:
- AMP => Adenine. AMP + H2O <=> Adenine + D-Ribose 5-phosphate (R00182, EC 3.2.2.4). Catalysed by pyrimidine/purine-5'-nucleotide nucleosidase: ppnN (ABIS04_05620).
- Adenine <=> AMP. AMP + Diphosphate <=> Adenine + 5-Phospho-alpha-D-ribose 1-diphosphate (R00190, EC 2.4.2.7). Catalysed by adenine phosphoribosyltransferase: apt (ABIS04_07425).
- Hypoxanthine => IMP. IMP + Diphosphate <=> Hypoxanthine + 5-Phospho-alpha-D-ribose 1-diphosphate (R01132, EC 2.4.2.8). Catalysed by hypoxanthine phosphoribosyltransferase: hpt (ABIS04_02980).
- dGTP => Deoxyguanosine. dGTP + H2O <=> Deoxyguanosine + Triphosphate (R01856, EC 3.1.5.1). Catalysed by dGTPase: ABIS04_09965.
- dGMP => Deoxyguanosine. dGMP + H2O <=> Deoxyguanosine + Orthophosphate (R01968, EC 3.1.3.5, 3.1.3.89). Catalysed by 5'-nucleotidase: ABIS04_13640; 5'-nucleotidase: ABIS04_07800; 5'/3'-nucleotidase: surE; 5'-deoxynucleotidase: yfbR (ABIS04_09960); 5'-nucleotidase / UDP-sugar diphosphatase: ABIS04_10975.
- Deoxyguanosine <=> Guanine. Deoxyguanosine + Orthophosphate <=> Guanine + 2-Deoxy-D-ribose 1-phosphate (R01969, EC 2.4.2.1). Catalysed by purine-nucleoside phosphorylase: deoD.
- Guanine => GMP. GMP + Diphosphate <=> Guanine + 5-Phospho-alpha-D-ribose 1-diphosphate (R01229, EC 2.4.2.8). Catalysed by hypoxanthine phosphoribosyltransferase: hpt.
- dGMP <=> dGDP. ATP + dGMP <=> ADP + dGDP (R02090, EC 2.7.4.8). Catalysed by guanylate kinase: gmk.
- CMP => Cytosine. CMP + H2O <=> Cytosine + D-Ribose 5-phosphate (R00510, EC 3.2.2.10). Catalysed by pyrimidine/purine-5'-nucleotide nucleosidase: ppnN.
- Uracil => UMP. UMP + Diphosphate <=> Uracil + 5-Phospho-alpha-D-ribose 1-diphosphate (R00966, EC 2.4.2.9). Catalysed by uracil phosphoribosyltransferase: upp (ABIS04_11750).
- UMP => Uridine. UMP + H2O <=> Uridine + Orthophosphate (R00963, EC 3.1.3.5, 3.1.3.-). Catalysed by 5'-nucleotidase: ABIS04_13640; 5'-nucleotidase: ABIS04_07800; 5'/3'-nucleotidase: surE; pyrimidine 5'-nucleotidase: yjjG (ABIS04_01660); 5'-nucleotidase / UDP-sugar diphosphatase: ABIS04_10975.
- Uridine => UMP. ATP + Uridine <=> ADP + UMP (R00964, EC 2.7.1.48). Catalysed by uridine kinase: udk (ABIS04_10700).
- UMP => Uracil. UMP + H2O <=> Uracil + D-Ribose 5-phosphate (R12955, EC 3.2.2.10). Catalysed by pyrimidine/purine-5'-nucleotide nucleosidase: ppnN.
- Uridine => UMP. GTP + Uridine <=> GDP + UMP (R00968, EC 2.7.1.48). Catalysed by uridine kinase: udk.
- Uridine => Uracil. Uridine + H2O <=> Uracil + D-Ribose (R01080, EC 3.2.2.3, 3.2.2.8). Catalysed by pyrimidine-specific ribonucleoside hydrolase: rihA (ABIS04_18825).
- Uridine <=> Uracil. Uridine + Orthophosphate <=> Uracil + alpha-D-Ribose 1-phosphate (R01876, EC 2.4.2.2, 2.4.2.3). Catalysed by uridine phosphorylase: udp (ABIS04_16725); purine/pyrimidine-nucleoside phosphorylase: ABIS04_01445.
- CMP => Cytidine. CMP + H2O <=> Cytidine + Orthophosphate (R00511, EC 3.1.3.5, 3.1.3.-). Catalysed by 5'-nucleotidase: ABIS04_13640; 5'-nucleotidase: ABIS04_07800; 5'/3'-nucleotidase: surE; pyrimidine 5'-nucleotidase: yjjG; 5'-nucleotidase / UDP-sugar diphosphatase: ABIS04_10975.
- Cytidine => CMP. ATP + Cytidine <=> ADP + CMP (R00513, EC 2.7.1.48). Catalysed by uridine kinase: udk.
- CMP <=> CDP. ATP + CMP <=> ADP + CDP (R00512, EC 2.7.4.25). Catalysed by CMP/dCMP kinase: cmk (ABIS04_08950).
- Cytidine => CMP. GTP + Cytidine <=> GDP + CMP (R00517, EC 2.7.1.48). Catalysed by uridine kinase: udk.
- Cytidine => Uridine. Cytidine + H2O <=> Uridine + Ammonia (R01878, EC 3.5.4.5). Catalysed by cytidine deaminase: cdd (ABIS04_07940).
- Cytidine => Cytosine. Cytidine + H2O <=> Cytosine + D-Ribose (R02137, EC 3.2.2.8). Catalysed by pyrimidine-specific ribonucleoside hydrolase: rihA.
- Cytidine <=> Cytosine. Cytidine + Orthophosphate <=> Cytosine + alpha-D-Ribose 1-phosphate (R02296, EC 2.4.2.2). Catalysed by purine/pyrimidine-nucleoside phosphorylase: ABIS04_01445.
- dCMP => dUMP. dCMP + H2O <=> dUMP + Ammonia (R01663, EC 3.5.4.12). Catalysed by dCMP deaminase: ABIS04_17075.
- dUMP => dUDP. ATP + dUMP <=> ADP + dUDP (R02098, EC 2.7.4.9). Catalysed by dTMP kinase: tmk.
- dUMP => Deoxyuridine. dUMP + H2O <=> Deoxyuridine + Orthophosphate (R02102, EC 3.1.3.5, 3.1.3.89, 3.1.3.-). Catalysed by 5'-nucleotidase: ABIS04_13640; 5'-nucleotidase: ABIS04_07800; 5'/3'-nucleotidase: surE; 5'-deoxynucleotidase: yfbR; pyrimidine 5'-nucleotidase: yjjG; 5'-nucleotidase / UDP-sugar diphosphatase: ABIS04_10975.
- Deoxyuridine => dUMP. ATP + Deoxyuridine <=> ADP + dUMP (R02099, EC 2.7.1.21). Catalysed by thymidine kinase: ABIS04_05730.
- dCMP => Deoxycytidine. dCMP + H2O <=> Deoxycytidine + Orthophosphate (R01664, EC 3.1.3.5, 3.1.3.89, 3.1.3.-). Catalysed by 5'-nucleotidase: ABIS04_13640; 5'-nucleotidase: ABIS04_07800; 5'/3'-nucleotidase: surE; 5'-deoxynucleotidase: yfbR; pyrimidine 5'-nucleotidase: yjjG; 5'-nucleotidase / UDP-sugar diphosphatase: ABIS04_10975.
- dCMP <=> dCDP. ATP + dCMP <=> ADP + dCDP (R01665, EC 2.7.4.25). Catalysed by CMP/dCMP kinase: cmk.
- Deoxycytidine => Deoxyuridine. Deoxycytidine + H2O <=> Deoxyuridine + Ammonia (R02485, EC 3.5.4.5). Catalysed by cytidine deaminase: cdd.
- dCTP => dUTP. dCTP + H2O <=> dUTP + Ammonia (R02325, EC 3.5.4.13). Catalysed by dCTP deaminase: dcd (ABIS04_10695).
- dTMP => Thymidine. dTMP + H2O <=> Thymidine + Orthophosphate (R01569, EC 3.1.3.5, 3.1.3.89, 3.1.3.-). Catalysed by 5'-nucleotidase: ABIS04_13640; 5'-nucleotidase: ABIS04_07800; 5'/3'-nucleotidase: surE; 5'-deoxynucleotidase: yfbR; pyrimidine 5'-nucleotidase: yjjG; 5'-nucleotidase / UDP-sugar diphosphatase: ABIS04_10975.
- Thymidine => dTMP. ATP + Thymidine <=> ADP + dTMP (R01567, EC 2.7.1.21). Catalysed by thymidine kinase: ABIS04_05730.
- dTMP => Thymine. dTMP + H2O <=> Thymine + 2-Deoxy-D-ribose 1-phosphate (R12956, EC 3.2.2.10). Catalysed by pyrimidine/purine-5'-nucleotide nucleosidase: ppnN.
- Thymidine <=> Thymine. Thymidine + Orthophosphate <=> Thymine + 2-Deoxy-D-ribose 1-phosphate (R01570, EC 2.4.2.2, 2.4.2.4). Catalysed by thymidine phosphorylase: deoA (ABIS04_14170); purine/pyrimidine-nucleoside phosphorylase: ABIS04_01445.
- dTTP => dTMP. dTTP + H2O <=> dTMP + Diphosphate (R11323, EC 3.6.1.9, 3.6.1.-). Catalysed by nucleoside triphosphate diphosphatase: mazG (ABIS04_13965); nucleoside triphosphate pyrophosphatase: ABIS04_17935.
- Inosine <=> IMP. ATP + Inosine <=> ADP + IMP (R01131, EC 2.7.1.73). Catalysed by inosine kinase: ABIS04_07475.
- Adenosine <=> Adenine. Adenosine + Orthophosphate <=> Adenine + alpha-D-Ribose 1-phosphate (R01561, EC 2.4.2.1). Catalysed by purine-nucleoside phosphorylase: deoD; purine-nucleoside/S-methyl-5'-thioadenosine phosphorylase / adenosine deaminase: pgeF; purine/pyrimidine-nucleoside phosphorylase: ABIS04_01445.
- Xanthine => Xanthosine 5'-phosphate. Xanthosine 5'-phosphate + Diphosphate <=> Xanthine + 5-Phospho-alpha-D-ribose 1-diphosphate (R02142, EC 2.4.2.8). Catalysed by hypoxanthine phosphoribosyltransferase: hpt.
- Xanthosine 5'-phosphate => Xanthosine. Xanthosine 5'-phosphate + H2O <=> Xanthosine + Orthophosphate (R02719, EC 3.1.3.5). Catalysed by 5'-nucleotidase: ABIS04_13640; 5'-nucleotidase: ABIS04_07800; 5'/3'-nucleotidase: surE; 5'-nucleotidase / UDP-sugar diphosphatase: ABIS04_10975.
- Xanthosine <=> Xanthine. Xanthosine + Orthophosphate <=> Xanthine + alpha-D-Ribose 1-phosphate (R02297, EC 2.4.2.1). Catalysed by purine-nucleoside phosphorylase: deoD; purine/pyrimidine-nucleoside phosphorylase: ABIS04_01445.
- ATP => AMP. ATP + H2O <=> AMP + Diphosphate (R00087, EC 3.6.1.9). Catalysed by nucleoside triphosphate diphosphatase: mazG.
- ATP => dATP. ATP + Formate <=> dATP + CO2 + H2O (R11634, EC 1.1.98.6). Catalysed by ribonucleoside-triphosphate reductase (formate): nrdD (ABIS04_07255).
- GTP => GMP. GTP + H2O <=> GMP + Diphosphate (R00426, EC 3.6.1.9). Catalysed by nucleoside triphosphate diphosphatase: mazG.
- GTP => dGTP. GTP + Formate <=> dGTP + CO2 + H2O (R11633, EC 1.1.98.6). Catalysed by ribonucleoside-triphosphate reductase (formate): nrdD.
- UTP => UMP. UTP + H2O <=> UMP + Diphosphate (R00662, EC 3.6.1.9, 3.6.1.-). Catalysed by nucleoside triphosphate diphosphatase: mazG; nucleoside triphosphate pyrophosphatase: ABIS04_17935; UTP pyrophosphatase: ABIS04_07235.
- UTP => dUTP. UTP + Formate <=> dUTP + CO2 + H2O (R11635, EC 1.1.98.6). Catalysed by ribonucleoside-triphosphate reductase (formate): nrdD.
- CTP => CMP. CTP + H2O <=> CMP + Diphosphate (R00515, EC 3.6.1.9, 3.6.1.-). Catalysed by nucleoside triphosphate diphosphatase: mazG; nucleoside triphosphate pyrophosphatase: ABIS04_17935.
- CTP => dCTP. CTP + Formate <=> dCTP + CO2 + H2O (R11636, EC 1.1.98.6). Catalysed by ribonucleoside-triphosphate reductase (formate): nrdD.
- Guanosine <=> GMP. ATP + Guanosine <=> ADP + GMP (R01228, EC 2.7.1.73). Catalysed by inosine kinase: ABIS04_07475.
- XTP => Xanthosine 5'-phosphate. XTP + H2O <=> Xanthosine 5'-phosphate + Diphosphate (R02720, EC 3.6.1.66). Catalysed by XTP/dITP diphosphohydrolase: rdgB (ABIS04_05175).
- dIDP <=> dITP. ATP + dIDP <=> ADP + dITP (R03530, EC 2.7.4.6). Catalysed by nucleoside-diphosphate kinase: ndk.
- dITP => 2'-Deoxyinosine 5'-phosphate. dITP + H2O <=> 2'-Deoxyinosine 5'-phosphate + Diphosphate (R03531, EC 3.6.1.66). Catalysed by XTP/dITP diphosphohydrolase: rdgB.
- 2'-Deoxyinosine 5'-phosphate => Deoxyinosine. 2'-Deoxyinosine 5'-phosphate + H2O <=> Deoxyinosine + Orthophosphate (R12958, EC 3.1.3.5, 3.1.3.89). Catalysed by 5'-nucleotidase: ABIS04_13640; 5'-nucleotidase: ABIS04_07800; 5'/3'-nucleotidase: surE; 5'-deoxynucleotidase: yfbR; 5'-nucleotidase / UDP-sugar diphosphatase: ABIS04_10975.
- Deoxyinosine <=> Hypoxanthine. Deoxyinosine + Orthophosphate <=> Hypoxanthine + 2-Deoxy-D-ribose 1-phosphate (R02748, EC 2.4.2.1). Catalysed by purine-nucleoside phosphorylase: deoD.
- XTP => XDP. XTP + H2O <=> XDP + Orthophosphate (R12589, EC 3.6.1.73). Catalysed by inosine/xanthosine triphosphatase: yjjX (ABIS04_03370).
- ITP => IDP. ITP + H2O <=> IDP + Orthophosphate (R00719, EC 3.6.1.73). Catalysed by inosine/xanthosine triphosphatase: yjjX.
- IDP <=> ITP. ATP + IDP <=> ADP + ITP (R00722, EC 2.7.4.6). Catalysed by nucleoside-diphosphate kinase: ndk.
- dAMP <=> dADP. ATP + dAMP <=> ADP + dADP (R01547, EC 2.7.4.3). Catalysed by adenylate kinase: adk.
- dAMP => Deoxyadenosine. dAMP + H2O <=> Deoxyadenosine + Orthophosphate (R02088, EC 3.1.3.5, 3.1.3.89). Catalysed by 5'-nucleotidase: ABIS04_13640; 5'-nucleotidase: ABIS04_07800; 5'/3'-nucleotidase: surE; 5'-deoxynucleotidase: yfbR; 5'-nucleotidase / UDP-sugar diphosphatase: ABIS04_10975.
- Deoxyadenosine => Deoxyinosine. Deoxyadenosine + H2O <=> Deoxyinosine + Ammonia (R02556, EC 3.5.4.4). Catalysed by adenosine deaminase: add.
- Deoxyadenosine <=> Adenine. Deoxyadenosine + Orthophosphate <=> Adenine + 2-Deoxy-D-ribose 1-phosphate (R02557, EC 2.4.2.1). Catalysed by purine-nucleoside phosphorylase: deoD.

Modules complete in this genome:
- Adenine ribonucleotide biosynthesis, IMP => ADP,ATP (M00049)
- Guanine ribonucleotide biosynthesis, IMP => GDP,GTP (M00050)
- Pyrimidine ribonucleotide biosynthesis, UMP => UDP/UTP,CDP/CTP (M00052)
- Deoxyribonucleotide biosynthesis, ADP/GDP/CDP/UDP => dATP/dGTP/dCTP/dUTP (M00053)
- Pyrimidine deoxyribonucleotide biosynthesis, UDP => dTTP (M00938)
